One subsystem of SRR9205537.asm1 (Gibbons-Lab/2021_microbiome_course_data), a genome-scale metabolic model of an organism or community that the file does not name: 5 reactions and 5 genes.
The model file names no subsystems; reactions are grouped by the subsystem or pathway that their identifiers have in BiGG, VMH, KEGG or MetaCyc, so a group may be only a fragment of its pathway.

1. Fatty acid  CoA ligase  hexadecanoate, EC 6.2.1.3
   ATP + CoA + Hexadecanoate (n-C16:0) -> AMP + Palmitoyl-CoA (n-C16:0CoA) + Diphosphate  (cytosol)
   Genes: k141_21_32 or k141_32_73 or k141_5_173 or k141_65_74 or k141_8_41

2. Fatty acid  CoA ligase  hexadecenoate
   ATP + CoA + Hexadecenoate (n-C16:1) -> AMP + Hexadecenoyl-CoA (n-C16:1CoA) + Diphosphate  (cytosol)
   Genes: k141_21_32 or k141_32_73 or k141_5_173 or k141_65_74 or k141_8_41

3. Fatty acid  CoA ligase  octadecanoate, EC 6.2.1.3
   ATP + CoA + Octadecanoate (n-C18:0) -> AMP + Diphosphate + Stearoyl-CoA (n-C18:0CoA)  (cytosol)
   Genes: k141_21_32 or k141_32_73 or k141_65_74 or k141_8_41

4. Fatty acid  CoA ligase  octadecenoate
   ATP + CoA + Octadecenoate (n-C18:1) -> AMP + Octadecenoyl-CoA (n-C18:1CoA) + Diphosphate  (cytosol)
   Genes: k141_21_32 or k141_32_73 or k141_5_173 or k141_65_74 or k141_8_41

5. Fatty-acid--CoA ligase (octanoate), EC 6.2.1.3
   ATP + CoA + Octanoate (n-C8:0) -> AMP + Octanoyl-CoA (n-C8:0CoA) + Diphosphate  (cytosol)
   Genes: k141_32_73 or k141_65_74 or k141_8_41

Genes: k141_21_32, k141_32_73, k141_5_173, k141_65_74, k141_8_41

Subsystem: Fatty acid activation